ViNE_precursor (diCenzo-GC/ViNE_Reconstruction): Reactions with no subsystem (part 31 of 50)
Organism: an organism or community that the file does not name
8748 reactions and 7012 genes.

- BacteroidIZ_cpd00001 + BacteroidIZ_cpd00196 → BacteroidIZ_cpd00067 + BacteroidIZ_cpd00009 + BacteroidIZ_cpd00029 in the cytosol. Acetyl phosphate phosphohydrolase, encoded by BacteroidIZ_smb20590.
- BacteroidIZ_cpd00001 + BacteroidIZ_cpd00081 + BacteroidIZ_cpd00007 → BacteroidIZ_cpd00048 + BacteroidIZ_cpd00025 in the cytosol. Sulfite:oxygen oxidoreductase, encoded by BacteroidIZ_smc04049.
- BacteroidIZ_cpd00001 + BacteroidIZ_cpd00084 → BacteroidIZ_cpd00067 + BacteroidIZ_cpd00020 + BacteroidIZ_cpd00013 + BacteroidIZ_cpd00239 in the cytosol. L Cysteine L homocysteine lyase deaminating, encoded by BacteroidIZ_smc02117.
- BacteroidIZ_cpd00722 + BacteroidIZ_cpd00239 → BacteroidIZ_cpd00029 + BacteroidIZ_cpd00084 in the cytosol. Cysteine synthase, encoded by BacteroidIZ_smc00421 or BacteroidIZ_smc01174.
- BacteroidIZ_cpd00002 + BacteroidIZ_cpd00084 + BacteroidIZ_cpd11910 → BacteroidIZ_cpd00012 + BacteroidIZ_cpd00018 + BacteroidIZ_cpd12255 in the cytosol. L-Cysteinyl-tRNA(Cys) synthetase, encoded by BacteroidIZ_smc02551.
- BacteroidIZ_cpd00084 + BacteroidIZ_cpd00052 + BacteroidIZ_cpd02201 → BacteroidIZ_cpd00067 + BacteroidIZ_cpd00012 + BacteroidIZ_cpd00046 + BacteroidIZ_cpd02666 in the cytosol. Phosphopantothenate---cysteine ligase, encoded by BacteroidIZ_smc01161.
- BacteroidIZ_cpd00084 → BacteroidIZ_cpd00035 + BacteroidIZ_cpd00074 in the cytosol. sulphur atom for Fe–S cluster biogenesis, encoded by BacteroidIZ_smc00529.
- BacteroidIZ_cpd00239 + BacteroidIZ_cpd00822 → BacteroidIZ_cpd00036 + BacteroidIZ_cpd00135 in the cytosol. O-succinylhomoserine sulfhydrylase, encoded by BacteroidIZ_smc02217.
- BacteroidIZ_cpd00001 + BacteroidIZ_cpd00095 → BacteroidIZ_cpd00009 + BacteroidIZ_cpd00157 in the cytosol. Glycerone phosphate phosphohydrolase alkaline optimum, encoded by BacteroidIZ_smc01907 or BacteroidIZ_smc03108.
- BacteroidIZ_cpd00001 + BacteroidIZ_cpd00867 → BacteroidIZ_cpd00009 + BacteroidIZ_cpd00121 in the cytosol. myo Inositol 1 phosphate phosphahydrolase, encoded by BacteroidIZ_smc03994 or BacteroidIZ_smb20362 or BacteroidIZ_smb20159 or BacteroidIZ_smb20150.
- BacteroidIZ_cpd00001 + BacteroidIZ_cpd00203 → BacteroidIZ_cpd00067 + BacteroidIZ_cpd00009 + BacteroidIZ_cpd00169 in the cytosol. 3 Phospho D glyceroyl phosphate phosphohydrolase, encoded by BacteroidIZ_smb20590.
- BacteroidIZ_cpd00482 ⇌ BacteroidIZ_cpd00169 in the cytosol. Phosphoglycerate mutase, encoded by BacteroidIZ_smc02838 or BacteroidIZ_smc00006.
- BacteroidIZ_cpd00001 + BacteroidIZ_cpd02182 → BacteroidIZ_cpd00067 + BacteroidIZ_cpd00042 + BacteroidIZ_cpd00221 in the cytosol. S 2 Hydroxyacylglutathione hydrolase, encoded by BacteroidIZ_smc00708 or BacteroidIZ_smb20991 or BacteroidIZ_smb20992.
- BacteroidIZ_cpd00001 + BacteroidIZ_cpd00003 + BacteroidIZ_cpd00448 → 2 BacteroidIZ_cpd00067 + BacteroidIZ_cpd00004 + BacteroidIZ_cpd00223 in the cytosol. D Glyceraldehyde NAD oxidoreductase, encoded by BacteroidIZ_sma0796 or BacteroidIZ_sma0220.
- BacteroidIZ_cpd00001 + BacteroidIZ_cpd00299 → BacteroidIZ_cpd00009 + BacteroidIZ_cpd00412 in the cytosol. 5 nucleotidase dUMP, encoded by BacteroidIZ_smc04018 and BacteroidIZ_smc02063.
- BacteroidIZ_cpd00001 + BacteroidIZ_cpd00523 → BacteroidIZ_cpd00009 + BacteroidIZ_cpd00794 in the cytosol. Trehalose-6-phosphate phosphohydrolase, encoded by BacteroidIZ_BacteroidIZ_Unknown_45.
- BacteroidIZ_cpd02234 ⇌ BacteroidIZ_cpd00001 + BacteroidIZ_cpd00650 in the cytosol. 3R 3 Hydroxybutanoyl CoA hydro lyase, encoded by BacteroidIZ_sma1408 or BacteroidIZ_smc04398.
- BacteroidIZ_cpd00001 [cytosol] + BacteroidIZ_cpd00002 [cytosol] + BacteroidIZ_cpd00080 [extracellular space] → BacteroidIZ_cpd00067 [cytosol] + BacteroidIZ_cpd00009 [cytosol] + BacteroidIZ_cpd00008 [cytosol] + BacteroidIZ_cpd00080 [cytosol]. sn Glycerol ABC transport, encoded by (BacteroidIZ_smc02516 or BacteroidIZ_smb20418) or (BacteroidIZ_smc02517 or BacteroidIZ_smb20417 or BacteroidIZ_smc02514) or BacteroidIZ_smb20416 or (BacteroidIZ_smb20419 or BacteroidIZ_smc02518 or BacteroidIZ_smc02519).
- BacteroidIZ_cpd00080 + BacteroidIZ_cpdPG1 → BacteroidIZ_cpd00009 + BacteroidIZ_cpdPG2 in the cytosol. C16:1-SN-glycerol-3-phosphate acetyltransferase reaction 2, encoded by BacteroidIZ_smc01362.
- BacteroidIZ_cpd11476 + BacteroidIZ_cpdPG2 → BacteroidIZ_cpd11493 + BacteroidIZ_cpdPG3 in the cytosol. C16:0-SN-glycerol-3-phosphate acetyltransferase (C16:1), encoded by BacteroidIZ_smc00714.
- BacteroidIZ_cpd00080 + BacteroidIZ_cpdPG7 → BacteroidIZ_cpd00009 + BacteroidIZ_cpdPG8 in the cytosol. C16:0-SN-glycerol-3-phosphate acetyltransferase reaction 2, encoded by BacteroidIZ_smc01362.
- BacteroidIZ_cpd11476 + BacteroidIZ_cpdPG8 → BacteroidIZ_cpd11493 + BacteroidIZ_cpdPG9 in the cytosol. C16:0-SN-glycerol-3-phosphate acetyltransferase (C16:0), encoded by BacteroidIZ_smc00714.
- BacteroidIZ_cpdUS16 + BacteroidIZ_cpdPG8 → BacteroidIZ_cpd11493 + BacteroidIZ_cpdPG23 in the cytosol. C18:1-SN-glycerol-3-phosphate acetyltransferase (C16:0), encoded by BacteroidIZ_smc02490 or BacteroidIZ_smc02158.
- BacteroidIZ_cpdUS16 + BacteroidIZ_cpdPG8 → BacteroidIZ_cpd11493 + BacteroidIZ_cpdSL14 in the cytosol. C18:1-SN-glycerol-3-phosphate acetyltransferase (C16:0), encoded by BacteroidIZ_smc00714.
- BacteroidIZ_cpd00080 + BacteroidIZ_cpdPG13 → BacteroidIZ_cpd00009 + BacteroidIZ_cpdPG14 in the cytosol. C18:1-SN-glycerol-3-phosphate acetyltransferase reaction 2, encoded by BacteroidIZ_smc01362.
- BacteroidIZ_cpdUS12 + BacteroidIZ_cpdPG14 → BacteroidIZ_cpd11493 + BacteroidIZ_cpdPG15 in the cytosol. C16:1-SN-glycerol-3-phosphate acetyltransferase (C18:1), encoded by BacteroidIZ_smc00714.
- BacteroidIZ_cpd11476 + BacteroidIZ_cpdPG14 → BacteroidIZ_cpd11493 + BacteroidIZ_cpdPG19 in the cytosol. C16:0-SN-glycerol-3-phosphate acetyltransferase (C18:1), encoded by BacteroidIZ_smc00714.
- BacteroidIZ_cpdUS16 + BacteroidIZ_cpdPG14 → BacteroidIZ_cpd11493 + BacteroidIZ_cpdPG35 in the cytosol. C18:1-SN-glycerol-3-phosphate acetyltransferase (C18:1), encoded by BacteroidIZ_smc02490 or BacteroidIZ_smc02158.
- BacteroidIZ_cpd15268 + BacteroidIZ_cpdPG14 → BacteroidIZ_cpd11493 + BacteroidIZ_cpdSL22 in the cytosol. C18:0-SN-glycerol-3-phosphate acetyltransferase (C18:1), encoded by BacteroidIZ_smc00714.
- BacteroidIZ_cpd00001 [cytosol] + BacteroidIZ_cpd00002 [cytosol] + BacteroidIZ_cpd00264 [extracellular space] → BacteroidIZ_cpd00067 [cytosol] + BacteroidIZ_cpd00009 [cytosol] + BacteroidIZ_cpd00008 [cytosol] + BacteroidIZ_cpd00264 [cytosol]. Spermidine ABC transport, encoded by BacteroidIZ_smc01652 and BacteroidIZ_smc01653 and BacteroidIZ_smc01654 and BacteroidIZ_smc01655.
- BacteroidIZ_cpd00001 [cytosol] + BacteroidIZ_cpd00002 [cytosol] + BacteroidIZ_cpd00305 [extracellular space] → BacteroidIZ_cpd00067 [cytosol] + BacteroidIZ_cpd00009 [cytosol] + BacteroidIZ_cpd00008 [cytosol] + BacteroidIZ_cpd00305 [cytosol]. Thiamin ABC transport, encoded by BacteroidIZ_smc03869 and BacteroidIZ_smc03871 and (BacteroidIZ_smc03870 or BacteroidIZ_smc01607).
- BacteroidIZ_cpd00002 + BacteroidIZ_cpd00305 → BacteroidIZ_cpd00067 + BacteroidIZ_cpd00056 + BacteroidIZ_cpd00018 in the cytosol. ATP thiamin pyrophosphotransferase, encoded by BacteroidIZ_smc03867.
- BacteroidIZ_cpd00001 [cytosol] + BacteroidIZ_cpd00002 [cytosol] + BacteroidIZ_cpd00060 [extracellular space] → BacteroidIZ_cpd00067 [cytosol] + BacteroidIZ_cpd00009 [cytosol] + BacteroidIZ_cpd00008 [cytosol] + BacteroidIZ_cpd00060 [cytosol]. L Methionine ABC transport, encoded by BacteroidIZ_smc03157 and BacteroidIZ_smc03158 and BacteroidIZ_smc03159.
- BacteroidIZ_cpd00060 [extracellular space] ⇌ BacteroidIZ_cpd00060 [cytosol]. L-methionine transport via diffusion, no gene assigned.
- BacteroidIZ_cpd00001 [cytosol] + BacteroidIZ_cpd00002 [cytosol] + BacteroidIZ_cpd00058 [cytosol] → BacteroidIZ_cpd00067 [cytosol] + BacteroidIZ_cpd00009 [cytosol] + BacteroidIZ_cpd00008 [cytosol] + BacteroidIZ_cpd00058 [extracellular space]. Copper export via ATPase, encoded by BacteroidIZ_sma0621 or BacteroidIZ_sma0771 or BacteroidIZ_sma1163.
- BacteroidIZ_cpd00001 [cytosol] + BacteroidIZ_cpd00002 [cytosol] + BacteroidIZ_cpd00058 [extracellular space] → BacteroidIZ_cpd00067 [cytosol] + BacteroidIZ_cpd00009 [cytosol] + BacteroidIZ_cpd00008 [cytosol] + BacteroidIZ_cpd00058 [cytosol]. Copper transport via ABC system, encoded by BacteroidIZ_sma0621 or BacteroidIZ_sma0771 or BacteroidIZ_sma1163.
- BacteroidIZ_cpd00001 [cytosol] + BacteroidIZ_cpd00002 [cytosol] + BacteroidIZ_cpd01017 [extracellular space] → BacteroidIZ_cpd00067 [cytosol] + BacteroidIZ_cpd00009 [cytosol] + BacteroidIZ_cpd00008 [cytosol] + BacteroidIZ_cpd01017 [cytosol]. Dipeptide transport via ABC system cgly, encoded by (BacteroidIZ_smc00786 and BacteroidIZ_smc00787 and BacteroidIZ_smc00788 and BacteroidIZ_smc00789 and BacteroidIZ_smc00790) or (BacteroidIZ_smc01525 and BacteroidIZ_smc01526 and BacteroidIZ_smc01527 and BacteroidIZ_smc01528 and BacteroidIZ_smc01529).
- BacteroidIZ_cpd00001 [cytosol] + BacteroidIZ_cpd00002 [cytosol] + BacteroidIZ_cpd11574 [extracellular space] → BacteroidIZ_cpd00067 [cytosol] + BacteroidIZ_cpd00009 [cytosol] + BacteroidIZ_cpd00008 [cytosol] + BacteroidIZ_cpd11574 [cytosol]. Molybdate ABC transport, encoded by BacteroidIZ_smc03196 and BacteroidIZ_smc03197 and BacteroidIZ_smc03198.
- 16 BacteroidIZ_cpd00001 + 16 BacteroidIZ_cpd00002 + 4 BacteroidIZ_cpd11620 + BacteroidIZ_cpd00528 → 6 BacteroidIZ_cpd00067 + 16 BacteroidIZ_cpd00009 + 16 BacteroidIZ_cpd00008 + 4 BacteroidIZ_cpd11621 + BacteroidIZ_cpd11640 + 2 BacteroidIZ_cpdFixed in the cytosol. nitrogenase, encoded by BacteroidIZ_sma0825 and BacteroidIZ_sma0827 and BacteroidIZ_sma0829 and BacteroidIZ_sma0822 and BacteroidIZ_sma0819 and BacteroidIZ_sma1211 and BacteroidIZ_sma1210 and BacteroidIZ_sma0814 and BacteroidIZ_sma0873.
- BacteroidIZ_cpd11640 [cytosol] → BacteroidIZ_cpd11640 [extracellular space]. H2 diffusion out, no gene assigned.
- BacteroidIZ_cpd11640 [extracellular space] → NoduleIZ_HYDROGEN-MOLECULE [C]. EXCT rev MNXM195, no gene assigned.
- NoduleIZ_HYDROGEN-MOLECULE [C] → BacteroidIZ_cpd11640 [extracellular space]. EXCT for MNXM195, no gene assigned.
- BacteroidIZ_cpd00001 [cytosol] + BacteroidIZ_cpd00002 [cytosol] + BacteroidIZ_cpd00039 [extracellular space] → BacteroidIZ_cpd00067 [cytosol] + BacteroidIZ_cpd00009 [cytosol] + BacteroidIZ_cpd00008 [cytosol] + BacteroidIZ_cpd00039 [cytosol]. L-lysine ABC transport, encoded by BacteroidIZ_sma0104 and BacteroidIZ_sma0105 and BacteroidIZ_sma0106 and BacteroidIZ_sma0108 and BacteroidIZ_sma0110.
- BacteroidIZ_cpd00039 [cytosol] + BacteroidIZ_cpd00067 [compartment p] → BacteroidIZ_cpd00067 [cytosol] + BacteroidIZ_cpd00039 [extracellular space]. LYSt3r, encoded by BacteroidIZ_smc01425.
- 0.25 NoduleIZ_ATP [C] + BacteroidIZ_cpd00039 [extracellular space] → 0.25 NoduleIZ_PROTON [C] + 0.25 NoduleIZ_Pi [C] + 0.25 NoduleIZ_ADP [C] + NoduleIZ_LYS [C]. EXCT rev MNXM78, no gene assigned.
- 0.25 NoduleIZ_ATP [C] + NoduleIZ_LYS [C] → 0.25 NoduleIZ_PROTON [C] + 0.25 NoduleIZ_Pi [C] + 0.25 NoduleIZ_ADP [C] + BacteroidIZ_cpd00039 [extracellular space]. EXCT for MNXM78, no gene assigned.
- BacteroidIZ_cpd00001 [cytosol] + BacteroidIZ_cpd00002 [cytosol] + BacteroidIZ_cpd00205 [extracellular space] → BacteroidIZ_cpd00067 [cytosol] + BacteroidIZ_cpd00009 [cytosol] + BacteroidIZ_cpd00008 [cytosol] + BacteroidIZ_cpd00205 [cytosol]. Potassium ABC transporter, encoded by BacteroidIZ_sma2333 and BacteroidIZ_sma2329 and BacteroidIZ_sma2331.
- BacteroidIZ_cpd00001 [cytosol] + BacteroidIZ_cpd00002 [cytosol] + BacteroidIZ_cpd00066 [extracellular space] → BacteroidIZ_cpd00067 [cytosol] + BacteroidIZ_cpd00009 [cytosol] + BacteroidIZ_cpd00008 [cytosol] + BacteroidIZ_cpd00066 [cytosol]. L-phenylalanine ABC transport, encoded by BacteroidIZ_smc02118 and BacteroidIZ_smc02119 and BacteroidIZ_smc02120 and BacteroidIZ_smc02121.
- BacteroidIZ_cpd00002 + BacteroidIZ_cpd00066 + BacteroidIZ_cpd11919 → BacteroidIZ_cpd00012 + BacteroidIZ_cpd00018 + BacteroidIZ_cpd12335 in the cytosol. L-Phenylalanyl-tRNA(Phe) synthetase, encoded by BacteroidIZ_smc00365 and BacteroidIZ_smc00366.
- BacteroidIZ_cpd00001 [cytosol] + BacteroidIZ_cpd00002 [cytosol] + BacteroidIZ_cpd00084 [extracellular space] → BacteroidIZ_cpd00067 [cytosol] + BacteroidIZ_cpd00009 [cytosol] + BacteroidIZ_cpd00008 [cytosol] + BacteroidIZ_cpd00084 [cytosol]. L-cysteine ABC transport, encoded by BacteroidIZ_smc02118 and BacteroidIZ_smc02119 and BacteroidIZ_smc02120 and BacteroidIZ_smc02121.
- BacteroidIZ_cpd00001 [cytosol] + BacteroidIZ_cpd00002 [cytosol] + BacteroidIZ_cpd00161 [extracellular space] → BacteroidIZ_cpd00067 [cytosol] + BacteroidIZ_cpd00009 [cytosol] + BacteroidIZ_cpd00008 [cytosol] + BacteroidIZ_cpd00161 [cytosol]. L-threonine ABC transport, encoded by BacteroidIZ_smc02118 and BacteroidIZ_smc02119 and BacteroidIZ_smc02120 and BacteroidIZ_smc02121.
- BacteroidIZ_cpd00161 → BacteroidIZ_cpd00013 + BacteroidIZ_cpd00094 in the cytosol. Threonine dehydratase, encoded by BacteroidIZ_smc00936.
- BacteroidIZ_cpd00002 + BacteroidIZ_cpd00161 + BacteroidIZ_cpd11922 → BacteroidIZ_cpd00012 + BacteroidIZ_cpd00018 + BacteroidIZ_cpd12229 in the cytosol. L-Threonyl-tRNA(Thr) synthetase, encoded by BacteroidIZ_smc01010.
- BacteroidIZ_cpd00161 ⇌ BacteroidIZ_cpd00033 + BacteroidIZ_cpd00071 in the cytosol. L Threonine acetaldehyde lyase, encoded by BacteroidIZ_smc04029.
- BacteroidIZ_cpd00002 + BacteroidIZ_cpd00033 + BacteroidIZ_cpd00506 → BacteroidIZ_cpd00067 + BacteroidIZ_cpd00009 + BacteroidIZ_cpd00008 + BacteroidIZ_cpd00042 in the cytosol. Glutathione synthase, encoded by BacteroidIZ_smc00419 or BacteroidIZ_smb21586.
- BacteroidIZ_cpd00510 ⇌ BacteroidIZ_cpd00102 + BacteroidIZ_cpd00071 in the cytosol. 2 Deoxy D ribose 5 phosphate acetaldehyde lyase, encoded by BacteroidIZ_smc02333 or BacteroidIZ_smb21300.
- BacteroidIZ_cpd00001 [cytosol] + BacteroidIZ_cpd00002 [cytosol] + BacteroidIZ_cpd00227 [extracellular space] → BacteroidIZ_cpd00067 [cytosol] + BacteroidIZ_cpd00009 [cytosol] + BacteroidIZ_cpd00008 [cytosol] + BacteroidIZ_cpd00227 [cytosol]. Homoserine ABC transport, encoded by BacteroidIZ_smc02219 and BacteroidIZ_BacteroidIZ_Unknown_47 and BacteroidIZ_BacteroidIZ_Unknown_48.
- BacteroidIZ_cpd00078 + BacteroidIZ_cpd00227 → BacteroidIZ_cpd00010 + BacteroidIZ_cpd00822 in the cytosol. Homoserine O-succinyltransferase, encoded by BacteroidIZ_smc03797.
- BacteroidIZ_cpd00001 [cytosol] + BacteroidIZ_cpd00002 [cytosol] + BacteroidIZ_cpd00919 [extracellular space] → BacteroidIZ_cpd00067 [cytosol] + BacteroidIZ_cpd00009 [cytosol] + BacteroidIZ_cpd00008 [cytosol] + BacteroidIZ_cpd00919 [cytosol]. Homocitrate ABC transport, encoded by BacteroidIZ_BacteroidIZ_Unknown_49.
- BacteroidIZ_cpd00002 + BacteroidIZ_cpd00065 + BacteroidIZ_cpd11923 → BacteroidIZ_cpd00012 + BacteroidIZ_cpd00018 + BacteroidIZ_cpd12336 in the cytosol. L-Tryptophanyl-tRNA(Trp) synthetase, encoded by BacteroidIZ_smc01121.
- BacteroidIZ_cpd00002 + BacteroidIZ_cpd00054 + BacteroidIZ_cpd11921 → BacteroidIZ_cpd00012 + BacteroidIZ_cpd00018 + BacteroidIZ_cpd12132 in the cytosol. L-Seryl-tRNA(Ser) synthetase, encoded by BacteroidIZ_smc02064.
- BacteroidIZ_cpd00054 + BacteroidIZ_cpdPG16 → BacteroidIZ_cpd00067 + BacteroidIZ_cpd00046 + BacteroidIZ_cpdPE1 in the cytosol. Phosphatidylserine syntase (34:2), encoded by BacteroidIZ_smc00552.
- BacteroidIZ_cpd00054 + BacteroidIZ_cpdPG20 → BacteroidIZ_cpd00067 + BacteroidIZ_cpd00046 + BacteroidIZ_cpdPE3 in the cytosol. Phosphatidylserine syntase (34:1), encoded by BacteroidIZ_smc00552.
- BacteroidIZ_cpd00054 + BacteroidIZ_cpdPG36 → BacteroidIZ_cpd00067 + BacteroidIZ_cpd00046 + BacteroidIZ_cpdPE8 in the cytosol. Phosphatidylserine syntase (36:2), encoded by BacteroidIZ_smc00552.
- BacteroidIZ_cpd00054 → BacteroidIZ_cpd00020 + BacteroidIZ_cpd00013 in the cytosol. L-serine deaminase, encoded by BacteroidIZ_smc01256.
- 0.25 NoduleIZ_ATP [C] + BacteroidIZ_cpd00119 [extracellular space] → 0.25 NoduleIZ_PROTON [C] + 0.25 NoduleIZ_Pi [C] + 0.25 NoduleIZ_ADP [C] + NoduleIZ_HIS [C]. EXCT rev MNXM134, no gene assigned.
- NoduleIZ_CPD-7671 + NoduleIZ_CPD-667 ⇌ NoduleIZ_PROTON + NoduleIZ_ACET + NoduleIZ_MET in the H. O-acetylhomoserine aminocarboxypropyltransferase, encoded by NoduleIZ_MtrunA17Chr7g0253781 or NoduleIZ_MtrunA17Chr3g0118901.
- 0.25 NoduleIZ_ATP [C] + NoduleIZ_MET [H] → 0.25 NoduleIZ_PROTON [C] + 0.25 NoduleIZ_Pi [C] + 0.25 NoduleIZ_ADP [C] + NoduleIZ_MET [C]. THC MET_1, no gene assigned.
- 0.25 NoduleIZ_ATP [C] + NoduleIZ_MET [C] → 0.25 NoduleIZ_PROTON [C] + 0.25 NoduleIZ_Pi [C] + 0.25 NoduleIZ_ADP [C] + BacteroidIZ_cpd00060 [extracellular space]. EXCT for MNXM61, no gene assigned.
- 0.25 NoduleIZ_ATP [C] + BacteroidIZ_cpd00060 [extracellular space] → 0.25 NoduleIZ_PROTON [C] + 0.25 NoduleIZ_Pi [C] + 0.25 NoduleIZ_ADP [C] + NoduleIZ_MET [C]. EXCT rev MNXM61, no gene assigned.
- 2 NoduleIZ_PROTON + 2 NoduleIZ_Reduced-ferredoxins + NoduleIZ_Ox-Thioredoxin ⇌ 2 NoduleIZ_Oxidized-ferredoxins + NoduleIZ_Red-Thioredoxin in the H. ferredoxin:thioredoxin reductase, encoded by NoduleIZ_Medtr6g008180.1.
- NoduleIZ_PROTON + NoduleIZ_FORMATE + NoduleIZ_Oxidized-flavodoxins → NoduleIZ_CARBON-DIOXIDE + NoduleIZ_Reduced-flavodoxins in the H. formate dehydrogenase (acceptor), encoded by NoduleIZ_MtrunA17Chr6g0450821 or NoduleIZ_MtrunA17Chr6g0450811.
- NoduleIZ_OXYGEN-MOLECULE + NoduleIZ_Reduced-flavodoxins + NoduleIZ_Stearoyl-ACPs ⇌ 2 NoduleIZ_WATER + NoduleIZ_Oxidized-flavodoxins + NoduleIZ_Oleoyl-ACPs in the H. acyl-[acyl-carrier-protein] desaturase, encoded by NoduleIZ_MtrunA17Chr4g0045661 or NoduleIZ_MtrunA17Chr5g0406961.
- NoduleIZ_Oxidized-flavodoxins + NoduleIZ_SUC ⇌ NoduleIZ_FUM + NoduleIZ_Reduced-flavodoxins in the H. succinate dehydrogenase, encoded by NoduleIZ_MtrunA17Chr7g0230101 or NoduleIZ_MtrunA17Chr5g0403941.
- NoduleIZ_FUM + NoduleIZ_L-ASPARTATE → NoduleIZ_PROTON + NoduleIZ_SUC + NoduleIZ_IMINOASPARTATE in the H. L-aspartate : fumarate oxidoreductase (deaminating), encoded by NoduleIZ_MtrunA17Chr6g0450691.
- 3 NoduleIZ_WATER + 3 NoduleIZ_Oxidized-flavodoxins + NoduleIZ_HS ⇌ 2 NoduleIZ_PROTON + 3 NoduleIZ_Reduced-flavodoxins + NoduleIZ_SO3 in the H. sulfite reductase, encoded by NoduleIZ_MtrunA17Chr4g0039381 or NoduleIZ_MtrunA17Chr1g0204801 or NoduleIZ_MtrunA17Chr7g0214911.
- NoduleIZ_Reduced-flavodoxins + NoduleIZ_HYDROGEN-PEROXIDE → 2 NoduleIZ_WATER + NoduleIZ_Oxidized-flavodoxins in the H. catalase-peroxidase, encoded by NoduleIZ_MtrunA17Chr3g0143911 or NoduleIZ_MtrunA17Chr1g0190391.
- NoduleIZ_WATER [H] ⇌ NoduleIZ_WATER [C]. THC WATER, no gene assigned.
- NoduleIZ_WATER + NoduleIZ_Charged-GLY-tRNAs → NoduleIZ_PROTON + NoduleIZ_GLY-tRNAs in the C. GLYCons tx, no gene assigned.
- NoduleIZ_WATER + NoduleIZ_Charged-HIS-tRNAs → NoduleIZ_PROTON + NoduleIZ_HIS-tRNAs in the C. HISCons tx, no gene assigned.
- NoduleIZ_WATER + NoduleIZ_Charged-ILE-tRNAs → NoduleIZ_PROTON + NoduleIZ_ILE-tRNAs in the C. ILECons tx, no gene assigned.
- NoduleIZ_WATER + NoduleIZ_Charged-ALA-tRNAs → NoduleIZ_PROTON + NoduleIZ_ALA-tRNAs in the C. L-ALPHA-ALANINECons tx, no gene assigned.
- NoduleIZ_WATER + NoduleIZ_Charged-ASP-tRNAs → NoduleIZ_PROTON + NoduleIZ_ASP-tRNAs in the C. L-ASPARTATECons tx, no gene assigned.
- NoduleIZ_WATER + NoduleIZ_Charged-LEU-tRNAs → NoduleIZ_PROTON + NoduleIZ_LEU-tRNAs in the C. LEUCons tx, no gene assigned.
- NoduleIZ_WATER + NoduleIZ_Charged-LYS-tRNAs → NoduleIZ_PROTON + NoduleIZ_LYS-tRNAs in the C. LYSCons tx, no gene assigned.
- NoduleIZ_WATER + NoduleIZ_Charged-MET-tRNAs → NoduleIZ_PROTON + NoduleIZ_MET-tRNAs in the C. METCons tx, no gene assigned.
- NoduleIZ_WATER + NoduleIZ_Charged-PHE-tRNAs → NoduleIZ_PROTON + NoduleIZ_PHE-tRNAs in the C. PHECons tx, no gene assigned.
- NoduleIZ_WATER + NoduleIZ_Charged-PRO-tRNAs → NoduleIZ_PROTON + NoduleIZ_PRO-tRNAs in the C. PROCons tx, no gene assigned.
- NoduleIZ_WATER + NoduleIZ_Charged-SER-tRNAs → NoduleIZ_PROTON + NoduleIZ_SER-tRNAs in the C. SERCons tx, no gene assigned.
- NoduleIZ_WATER + NoduleIZ_Charged-THR-tRNAs → NoduleIZ_PROTON + NoduleIZ_THR-tRNAs in the C. THRCons tx, no gene assigned.
- NoduleIZ_WATER + NoduleIZ_Charged-TRP-tRNAs → NoduleIZ_PROTON + NoduleIZ_TRP-tRNAs in the C. TRPCons tx, no gene assigned.
- NoduleIZ_WATER + NoduleIZ_Charged-TYR-tRNAs → NoduleIZ_PROTON + NoduleIZ_TYR-tRNAs in the C. TYRCons tx, no gene assigned.
- NoduleIZ_WATER + NoduleIZ_Charged-VAL-tRNAs → NoduleIZ_PROTON + NoduleIZ_VAL-tRNAs in the C. VALCons tx, no gene assigned.
- NoduleIZ_WATER [C] ⇌ NoduleIZ_WATER [R]. TCR WATER, no gene assigned.
- NoduleIZ_WATER [G] ⇌ NoduleIZ_WATER [C]. TGC WATER, no gene assigned.
- NoduleIZ_WATER [M] ⇌ NoduleIZ_WATER [C]. TMC WATER, no gene assigned.
- 2 NoduleIZ_WATER + NoduleIZ_ATP → 2 NoduleIZ_PROTON + 2 NoduleIZ_Pi + NoduleIZ_AMP in the C. apyrase, encoded by NoduleIZ_MtrunA17Chr6g0461671.
- NoduleIZ_WATER + NoduleIZ_DCTP → NoduleIZ_PROTON + NoduleIZ_PPI + NoduleIZ_DCMP in the C. dCTP diphosphatase, encoded by NoduleIZ_MtrunA17Chr7g0234301.
- NoduleIZ_WATER + NoduleIZ_ATP → NoduleIZ_PROTON + NoduleIZ_Pi + NoduleIZ_ADP in the C. DNA helicase, encoded by NoduleIZ_MtrunA17Chr2g0320751 or NoduleIZ_MtrunA17Chr7g0228131 or NoduleIZ_MtrunA17Chr7g0228141.
- NoduleIZ_WATER + NoduleIZ_CDP-CHOLINE → 2 NoduleIZ_PROTON + NoduleIZ_PHOSPHORYL-CHOLINE + NoduleIZ_CMP in the C. Mn2+-dependent ADP-ribose/CDP-alcohol diphosphatase, encoded by NoduleIZ_MtrunA17Chr3g0116771.
- NoduleIZ_WATER + NoduleIZ_CYTIDINE ⇌ NoduleIZ_RIBOSE + NoduleIZ_CYTOSINE in the C. RXN0-361, encoded by NoduleIZ_MtrunA17Chr4g0066541.
- 0.25 NoduleIZ_ATP [C] + NoduleIZ_CYTOSINE [C] → 0.25 NoduleIZ_PROTON [C] + 0.25 NoduleIZ_Pi [C] + 0.25 NoduleIZ_ADP [C] + BacteroidIZ_cpd00307 [extracellular space]. EXCT for MNXM761, no gene assigned.
- BacteroidIZ_cpd00067 [compartment p] + BacteroidIZ_cpd00307 [extracellular space] → BacteroidIZ_cpd00067 [cytosol] + BacteroidIZ_cpd00307 [cytosol]. cytosine transport in via proton symport, encoded by BacteroidIZ_smc00922.
- 0.25 NoduleIZ_ATP [C] + BacteroidIZ_cpd00307 [extracellular space] → 0.25 NoduleIZ_PROTON [C] + 0.25 NoduleIZ_Pi [C] + 0.25 NoduleIZ_ADP [C] + NoduleIZ_CYTOSINE [C]. EXCT rev MNXM761, no gene assigned.
- NoduleIZ_ATP + NoduleIZ_RIBOSE → NoduleIZ_PROTON + NoduleIZ_ADP + NoduleIZ_RIBOSE-5P in the C. ribokinase, encoded by NoduleIZ_MtrunA17Chr1g0183021 or NoduleIZ_MtrunA17Chr1g0184491.
- NoduleIZ_WATER + NoduleIZ_1-4-beta-Xylan ⇌ NoduleIZ_XYLOSE in the C. α-D-xyloside xylohydrolase, encoded by NoduleIZ_MtrunA17Chr1R0286460 or NoduleIZ_MtrunA17Chr1g0209911 or NoduleIZ_MtrunA17Chr5g0423841.
- 0.25 NoduleIZ_ATP [C] + NoduleIZ_XYLOSE [C] → 0.25 NoduleIZ_PROTON [C] + 0.25 NoduleIZ_Pi [C] + 0.25 NoduleIZ_ADP [C] + BacteroidIZ_cpd00154 [extracellular space]. EXCT for MNXM146363, no gene assigned.
- 0.25 NoduleIZ_ATP [C] + BacteroidIZ_cpd00154 [extracellular space] → 0.25 NoduleIZ_PROTON [C] + 0.25 NoduleIZ_Pi [C] + 0.25 NoduleIZ_ADP [C] + NoduleIZ_XYLOSE [C]. EXCT rev MNXM146363, no gene assigned.
- NoduleIZ_WATER + NoduleIZ_CPD3DJ-11366 → NoduleIZ_Pi + NoduleIZ_SPHINGOSINE in the C. RXN3DJ-25, encoded by NoduleIZ_MtrunA17Chr7g0268351.
- NoduleIZ_WATER + NoduleIZ_RIBULOSE-5P → NoduleIZ_Pi + NoduleIZ_D-RIBULOSE in the C. Ribulose phosphate dephosphatase, no gene assigned.
- NoduleIZ_WATER + NoduleIZ_CPD66-43 → NoduleIZ_PROTON + NoduleIZ_PALMITATE + NoduleIZ_GLYCEROL in the C. RXNDLN-24, no gene assigned.
- 0.25 NoduleIZ_ATP [C] + NoduleIZ_GLYCEROL [C] → 0.25 NoduleIZ_PROTON [C] + 0.25 NoduleIZ_Pi [C] + 0.25 NoduleIZ_ADP [C] + BacteroidIZ_cpd00100 [extracellular space]. EXCT for MNXM89612, no gene assigned.
- 0.25 NoduleIZ_ATP [C] + BacteroidIZ_cpd00100 [extracellular space] → 0.25 NoduleIZ_PROTON [C] + 0.25 NoduleIZ_Pi [C] + 0.25 NoduleIZ_ADP [C] + NoduleIZ_GLYCEROL [C]. EXCT rev MNXM89612, no gene assigned.
- NoduleIZ_WATER + NoduleIZ_RIBOSE-1P → NoduleIZ_Pi + NoduleIZ_RIBOSE in the C. RXNDLN-30, no gene assigned.
- NoduleIZ_WATER [C] → BacteroidIZ_cpd00001 [extracellular space]. EXCT for MNXM2, no gene assigned.
- NoduleIZ_WATER + NoduleIZ_DATP → NoduleIZ_PROTON + NoduleIZ_PPI in the C. NoduleIZ_TCE_DATP, no gene assigned.
- 3 NoduleIZ_WATER + 7 NoduleIZ_Starch → NoduleIZ_MALTOTRIOSE + 2 NoduleIZ_MALTOSE in the H. α-amylase, encoded by NoduleIZ_MtrunA17Chr1g0157251 or NoduleIZ_MtrunA17Chr1g0153411 or NoduleIZ_MtrunA17Chr1g0153421 or NoduleIZ_MtrunA17Chr8g0343341 or NoduleIZ_MtrunA17Chr1g0153391 or NoduleIZ_MtrunA17Chr4g0006171 or NoduleIZ_MtrunA17Chr8g0362571.
- 0.25 NoduleIZ_ATP [C] + NoduleIZ_MALTOSE [H] → 0.25 NoduleIZ_PROTON [C] + 0.25 NoduleIZ_Pi [C] + 0.25 NoduleIZ_ADP [C] + NoduleIZ_MALTOSE [C]. THC MALTOSE_1, no gene assigned.
- NoduleIZ_MALTOSE → NoduleIZ_GLC + NoduleIZ_1-4-alpha-D-Glucan in the C. RXNDLN-27, encoded by NoduleIZ_MtrunA17Chr7g0255461.
- 0.25 NoduleIZ_ATP [C] + NoduleIZ_MALTOSE [C] → 0.25 NoduleIZ_PROTON [C] + 0.25 NoduleIZ_Pi [C] + 0.25 NoduleIZ_ADP [C] + NoduleIZ_MALTOSE [H]. THC MALTOSE_2, no gene assigned.
- 0.25 NoduleIZ_ATP [C] + NoduleIZ_MALTOSE [C] → 0.25 NoduleIZ_PROTON [C] + 0.25 NoduleIZ_Pi [C] + 0.25 NoduleIZ_ADP [C] + BacteroidIZ_cpd00179 [extracellular space]. EXCT for MNXM165, no gene assigned.
- 0.25 NoduleIZ_ATP [C] + BacteroidIZ_cpd00179 [extracellular space] → 0.25 NoduleIZ_PROTON [C] + 0.25 NoduleIZ_Pi [C] + 0.25 NoduleIZ_ADP [C] + NoduleIZ_MALTOSE [C]. EXCT rev MNXM165, no gene assigned.
- NoduleIZ_Pi + NoduleIZ_MALTOTETRAOSE ⇌ NoduleIZ_MALTOTRIOSE + NoduleIZ_GLC-1-P in the H. maltodextrin phosphorylase, no gene assigned.
- NoduleIZ_Pi + NoduleIZ_1-4-alpha-D-Glucan ⇌ NoduleIZ_GLC-1-P in the H. phosphorylase, encoded by NoduleIZ_MtrunA17Chr4g0043041 or NoduleIZ_MtrunA17Chr6R0023180 or NoduleIZ_MtrunA17Chr6g0454401 or NoduleIZ_MtrunA17Chr6g0454411 or NoduleIZ_MtrunA17Chr2g0282731 or NoduleIZ_MtrunA17Chr3g0103771.
- 2 NoduleIZ_MALTOTRIOSE → NoduleIZ_GLC + NoduleIZ_MALTOPENTAOSE in the H. Disproportioning Enzyme Reaction, encoded by NoduleIZ_MtrunA17Chr3g0129201.
- NoduleIZ_WATER + NoduleIZ_MALTOPENTAOSE → NoduleIZ_MALTOTRIOSE + NoduleIZ_MALTOSE in the H. Amylase, encoded by NoduleIZ_MtrunA17Chr8g0388651 or NoduleIZ_MtrunA17Chr7g0247631 or NoduleIZ_MtrunA17Chr5g0399991 or NoduleIZ_MtrunA17Chr5g0400001 or NoduleIZ_MtrunA17Chr2g0286431 or NoduleIZ_MtrunA17Chr5g0408851 or NoduleIZ_MtrunA17Chr4g0055281 or NoduleIZ_MtrunA17Chr2g0323051.
- NoduleIZ_WATER + NoduleIZ_GTP → NoduleIZ_PROTON + NoduleIZ_Pi + NoduleIZ_GDP in the H. heterotrimeric G-protein GTPase, encoded by NoduleIZ_MtrunA17Chr6g0452711 or NoduleIZ_MtrunA17Chr7g0265641 or NoduleIZ_MtrunA17Chr8g0340811 or NoduleIZ_MtrunA17Chr1g0202821 or NoduleIZ_MtrunA17Chr8g0340021.
- NoduleIZ_ATP + NoduleIZ_WATER → NoduleIZ_PROTON + NoduleIZ_AMP + NoduleIZ_PPI in the H. ATP diphosphatase, encoded by NoduleIZ_MtrunA17Chr6g0450601 or NoduleIZ_MtrunA17Chr8g0350831 or NoduleIZ_MtrunA17Chr2g0324791 or NoduleIZ_MtrunA17Chr8g0381701 or NoduleIZ_MtrunA17Chr8g0381711 or NoduleIZ_MtrunA17Chr4g0073421 or NoduleIZ_MtrunA17Chr4g0053441 or NoduleIZ_MtrunA17Chr3g0091611 or NoduleIZ_MtrunA17Chr4g0028631 or NoduleIZ_MtrunA17Chr8g0368691.
- NoduleIZ_WATER + 4 NoduleIZ_Maltodextrins ⇌ NoduleIZ_MALTOTETRAOSE in the H. Isoamylase, encoded by NoduleIZ_MtrunA17Chr8g0389131.
- NoduleIZ_WATER + NoduleIZ_MALTOTETRAOSE → NoduleIZ_MALTOTRIOSE + NoduleIZ_GLC in the H. MALTET-RXN, no gene assigned.
- NoduleIZ_ATP + NoduleIZ_WATER → NoduleIZ_PROTON + NoduleIZ_Pi + NoduleIZ_ADP in the H. DNA helicase, encoded by NoduleIZ_MtrunA17Chr1g0168031 or NoduleIZ_MtrunA17Chr2g0320751 or NoduleIZ_MtrunA17Chr7g0228131 or NoduleIZ_MtrunA17Chr7g0228141.
- NoduleIZ_WATER + NoduleIZ_Alpha-linolenoyl-groups → NoduleIZ_PROTON + NoduleIZ_LINOLENIC_ACID + NoduleIZ_Lipids in the H. Lipid-Linolenate Dissociation reaction, no gene assigned.
- NoduleIZ_WATER + NoduleIZ_Linoleoyl-groups → NoduleIZ_PROTON + NoduleIZ_LINOLEIC_ACID + NoduleIZ_Lipids in the H. Linoleoyl Lipid Dissociation Reaction, no gene assigned.
- NoduleIZ_WATER + NoduleIZ_D-RIBULOSE-15-P2 → NoduleIZ_Pi + NoduleIZ_D-RIBULOSE-1-P in the H. RXNDLN-29, no gene assigned.
- BacteroidIZ_cpd00013 [extracellular space] + BacteroidIZ_cpd00067 [extracellular space] → NoduleIZ_PROTON [C] + NoduleIZ_AMMONIA [C]. EXCT rev MNXM15, no gene assigned.
- 0.25 NoduleIZ_ATP [C] + NoduleIZ_AMMONIA [C] → 0.25 NoduleIZ_PROTON [C] + 0.25 NoduleIZ_Pi [C] + 0.25 NoduleIZ_ADP [C] + NoduleIZ_AMMONIA [M]. TMC NH3_1, no gene assigned.
- 0.25 NoduleIZ_ATP [C] + NoduleIZ_AMMONIA [C] → 0.25 NoduleIZ_PROTON [C] + 0.25 NoduleIZ_Pi [C] + 0.25 NoduleIZ_ADP [C] + NoduleIZ_AMMONIA [V]. TVC AMMONIA_1, no gene assigned.
- 0.25 NoduleIZ_ATP [C] + NoduleIZ_AMMONIA [V] → 0.25 NoduleIZ_PROTON [C] + 0.25 NoduleIZ_Pi [C] + 0.25 NoduleIZ_ADP [C] + NoduleIZ_AMMONIA [C]. TVC AMMONIA_2, no gene assigned.
- 0.25 NoduleIZ_ATP [C] + NoduleIZ_AMMONIA [C] → 0.25 NoduleIZ_PROTON [C] + 0.25 NoduleIZ_Pi [C] + 0.25 NoduleIZ_ADP [C] + NoduleIZ_AMMONIA [compartment X]. TXC NH3_1, no gene assigned.
- NoduleIZ_WATER + NoduleIZ_NAD + NoduleIZ_GLY ⇌ 2 NoduleIZ_PROTON + NoduleIZ_GLYOX + NoduleIZ_NADH + NoduleIZ_AMMONIA in the compartment X. glycine dehydrogenase, encoded by NoduleIZ_MtrunA17Chr1g0151501.
- 0.25 NoduleIZ_ATP [C] + NoduleIZ_AMMONIA [compartment X] → 0.25 NoduleIZ_PROTON [C] + 0.25 NoduleIZ_Pi [C] + 0.25 NoduleIZ_ADP [C] + NoduleIZ_AMMONIA [C]. TXC NH3_2, no gene assigned.
- 0.25 NoduleIZ_ATP [C] + NoduleIZ_AMMONIA [C] → 0.25 NoduleIZ_PROTON [C] + 0.25 NoduleIZ_Pi [C] + 0.25 NoduleIZ_ADP [C] + BacteroidIZ_cpd00013 [extracellular space]. EXCT for MNXM15, no gene assigned.
- NoduleIZ_GLYCOLLATE + NoduleIZ_NADP ⇌ NoduleIZ_PROTON + NoduleIZ_GLYOX + NoduleIZ_NADPH in the compartment X. glyoxylate reductase (NADP+), encoded by NoduleIZ_MtrunA17Chr8g0351111 or NoduleIZ_MtrunA17Chr7g0246361 or NoduleIZ_MtrunA17Chr2g0331641 or NoduleIZ_MtrunA17Chr4g0004681 or NoduleIZ_MtrunA17Chr8g0351141 or NoduleIZ_MtrunA17Chr1g0210971.
- NoduleIZ_NADP + NoduleIZ_NADH ⇌ NoduleIZ_NADPH + NoduleIZ_NAD in the compartment X. NADP NAD, no gene assigned.
- NoduleIZ_MAL + NoduleIZ_NADP ⇌ NoduleIZ_PROTON + NoduleIZ_OXALACETIC_ACID + NoduleIZ_NADPH in the compartment X. malate dehydrogenase [NAD(P)+], encoded by NoduleIZ_MtrunA17Chr1g0187751 or NoduleIZ_MtrunA17Chr1g0197371 or NoduleIZ_MtrunA17Chr4g0049321 or NoduleIZ_MtrunA17Chr2R0100000.
- NoduleIZ_2-KETOGLUTARATE + NoduleIZ_CARBON-DIOXIDE + NoduleIZ_NADPH ⇌ NoduleIZ_THREO-DS-ISO-CITRATE + NoduleIZ_NADP in the compartment X. RXN-7712, encoded by NoduleIZ_MtrunA17Chr5g0433901 or NoduleIZ_MtrunA17Chr2g0309401.
- NoduleIZ_GLYCERATE + NoduleIZ_NADP ⇌ NoduleIZ_PROTON + NoduleIZ_NADPH + NoduleIZ_OH-PYR in the compartment X. hydroxypyruvate reductase (NADP+), encoded by NoduleIZ_MtrunA17Chr8g0351111 or NoduleIZ_MtrunA17Chr8g0351141 or NoduleIZ_MtrunA17Chr1g0210971.
- NoduleIZ_PROTON + NoduleIZ_NADH + NoduleIZ_Oxidized-flavodoxins ⇌ NoduleIZ_NAD + NoduleIZ_Reduced-flavodoxins in the compartment X. NADH dehydrogenase, encoded by NoduleIZ_MtrunA17Chr3g0105191 or NoduleIZ_MtrunA17Chr4g0025661 or NoduleIZ_MtrunA17Chr8g0337221.
- NoduleIZ_2-KETOGLUTARATE + NoduleIZ_CARBON-DIOXIDE + NoduleIZ_NADH ⇌ NoduleIZ_THREO-DS-ISO-CITRATE + NoduleIZ_NAD in the compartment X. RXN-7712, encoded by NoduleIZ_MtrunA17Chr5g0433901 or NoduleIZ_MtrunA17Chr2g0309401.
- NoduleIZ_HYDROGEN-PEROXIDE + NoduleIZ_Reduced-flavodoxins → 2 NoduleIZ_WATER + NoduleIZ_Oxidized-flavodoxins in the compartment X. catalase-peroxidase, encoded by NoduleIZ_MtrunA17Chr3g0143911 or NoduleIZ_MtrunA17Chr1g0190391.
- NoduleIZ_WATER + NoduleIZ_STEAROYL-COA ⇌ NoduleIZ_PROTON + NoduleIZ_CO-A + NoduleIZ_STEARIC_ACID in the compartment X. Stearoyl-CoA hydrolase, no gene assigned.
- NoduleIZ_CO-A + NoduleIZ_ATP + NoduleIZ_PALMITATE ⇌ NoduleIZ_AMP + NoduleIZ_PPI + NoduleIZ_PALMITYL-COA in the compartment X. RXN-9623, encoded by NoduleIZ_MtrunA17Chr1g0205711 or NoduleIZ_MtrunA17Chr1g0194371 or NoduleIZ_MtrunA17Chr1g0187391.
- NoduleIZ_PALMITYL-COA → NoduleIZ_FAUNIT + NoduleIZ_TETRADECANOYL-COA in the compartment X. Palmitoyl-Oxidation, no gene assigned.
- NoduleIZ_TETRADECANOYL-COA → NoduleIZ_FAUNIT + NoduleIZ_LAUROYLCOA-CPD in the compartment X. Tetradecaoyl-Oxidation, no gene assigned.
- NoduleIZ_LAUROYLCOA-CPD → NoduleIZ_FAUNIT + NoduleIZ_CPD-10267 in the compartment X. Lauroyl-Oxidation, no gene assigned.
- NoduleIZ_CPD-10267 → NoduleIZ_FAUNIT + NoduleIZ_CPD-196 in the compartment X. Decanoyl-Oxidation, no gene assigned.
- NoduleIZ_CPD-196 → NoduleIZ_FAUNIT + NoduleIZ_HEXANOYL-COA in the compartment X. Octanoyl-Oxidation, no gene assigned.
- NoduleIZ_HEXANOYL-COA → NoduleIZ_BUTYRYL-COA + NoduleIZ_FAUNIT in the compartment X. Hexanoyl-Oxidation, no gene assigned.
- NoduleIZ_BUTYRYL-COA → NoduleIZ_ACETYL-COA + NoduleIZ_FAUNIT in the compartment X. Butyryl-Oxidation, no gene assigned.
- NoduleIZ_CO-A + NoduleIZ_ATP + NoduleIZ_STEARIC_ACID → NoduleIZ_AMP + NoduleIZ_PPI + NoduleIZ_STEAROYL-COA in the compartment X. STEARATE-COA-SYNTHASE-RXN, no gene assigned.
- NoduleIZ_STEAROYL-COA → NoduleIZ_FAUNIT + NoduleIZ_PALMITYL-COA in the compartment X. Steaoryl-Oxidation, no gene assigned.
- NoduleIZ_NITRATE + NoduleIZ_Reduced-Quinones → NoduleIZ_WATER + NoduleIZ_NITRITE + NoduleIZ_Quinones in the C. RXN0-3501, encoded by NoduleIZ_MtrunA17Chr3g0115131 or NoduleIZ_MtrunA17Chr5g0424491 or NoduleIZ_MtrunA17Chr3g0115151.
- 0.25 NoduleIZ_ATP [C] + NoduleIZ_THREO-DS-ISO-CITRATE [C] → 0.25 NoduleIZ_PROTON [C] + 0.25 NoduleIZ_Pi [C] + 0.25 NoduleIZ_ADP [C] + NoduleIZ_THREO-DS-ISO-CITRATE [V]. TVC THREO-DS-ISO-CITRATE_1, no gene assigned.
- 0.25 NoduleIZ_ATP [C] + NoduleIZ_THREO-DS-ISO-CITRATE [V] → 0.25 NoduleIZ_PROTON [C] + 0.25 NoduleIZ_Pi [C] + 0.25 NoduleIZ_ADP [C] + NoduleIZ_THREO-DS-ISO-CITRATE [C]. TVC THREO-DS-ISO-CITRATE_2, no gene assigned.
- 0.25 NoduleIZ_ATP [C] + NoduleIZ_SULFATE [C] → 0.25 NoduleIZ_PROTON [C] + 0.25 NoduleIZ_Pi [C] + 0.25 NoduleIZ_ADP [C] + NoduleIZ_SULFATE [V]. TVC SULFATE_1, no gene assigned.
- NoduleIZ_PROTON [V] + NoduleIZ_SULFATE [V] → NoduleIZ_PROTON [C] + NoduleIZ_SULFATE [C]. TVC SULFATE PROTON, no gene assigned.
- 0.25 NoduleIZ_ATP [C] + NoduleIZ_SULFATE [C] → 0.25 NoduleIZ_PROTON [C] + 0.25 NoduleIZ_Pi [C] + 0.25 NoduleIZ_ADP [C] + BacteroidIZ_cpd00048 [extracellular space]. EXCT for MNXM58, no gene assigned.
- BacteroidIZ_cpd00067 [compartment p] + BacteroidIZ_cpd00048 [extracellular space] → BacteroidIZ_cpd00067 [cytosol] + BacteroidIZ_cpd00048 [cytosol]. SO4 (sulfate) transport via proton symport, encoded by BacteroidIZ_smc00476 or BacteroidIZ_smb20070.
- 0.25 NoduleIZ_ATP [C] + BacteroidIZ_cpd00048 [extracellular space] → 0.25 NoduleIZ_PROTON [C] + 0.25 NoduleIZ_Pi [C] + 0.25 NoduleIZ_ADP [C] + NoduleIZ_SULFATE [C]. EXCT rev MNXM58, no gene assigned.
- 0.25 NoduleIZ_ATP [C] + NoduleIZ_SULFATE [V] → 0.25 NoduleIZ_PROTON [C] + 0.25 NoduleIZ_Pi [C] + 0.25 NoduleIZ_ADP [C] + NoduleIZ_SULFATE [C]. TVC SULFATE_2, no gene assigned.
- 0.25 NoduleIZ_ATP [C] + NoduleIZ_SUC [C] → 0.25 NoduleIZ_PROTON [C] + 0.25 NoduleIZ_Pi [C] + 0.25 NoduleIZ_ADP [C] + NoduleIZ_SUC [V]. TVC SUC_2, no gene assigned.
- 0.25 NoduleIZ_ATP [C] + NoduleIZ_SUC [V] → 0.25 NoduleIZ_PROTON [C] + 0.25 NoduleIZ_Pi [C] + 0.25 NoduleIZ_ADP [C] + NoduleIZ_SUC [C]. TVC SUC_1, no gene assigned.
- 0.25 NoduleIZ_ATP [C] + NoduleIZ_SUC [C] → 0.25 NoduleIZ_PROTON [C] + 0.25 NoduleIZ_Pi [C] + 0.25 NoduleIZ_ADP [C] + BacteroidIZ_cpd00036 [extracellular space]. EXCT for MNXM25, no gene assigned.
- 2 BacteroidIZ_cpd00067 [compartment p] + BacteroidIZ_cpd00036 [extracellular space] → 2 BacteroidIZ_cpd00067 [cytosol] + BacteroidIZ_cpd00036 [cytosol]. Succinate transport via proton symport (2 H), encoded by BacteroidIZ_smb20611.
- 0.25 NoduleIZ_ATP [C] + BacteroidIZ_cpd00036 [extracellular space] → 0.25 NoduleIZ_PROTON [C] + 0.25 NoduleIZ_Pi [C] + 0.25 NoduleIZ_ADP [C] + NoduleIZ_SUC [C]. EXCT rev MNXM25, no gene assigned.
- 0.25 NoduleIZ_ATP + NoduleIZ_SUC → 0.25 NoduleIZ_PROTON + 0.25 NoduleIZ_Pi + 0.25 NoduleIZ_ADP in the C. NoduleIZ_TCE_SUC, no gene assigned.
- 0.25 NoduleIZ_ATP + NoduleIZ_THF → 0.25 NoduleIZ_PROTON + 0.25 NoduleIZ_Pi + 0.25 NoduleIZ_ADP in the C. NoduleIZ_TCE_THF, no gene assigned.
- NoduleIZ_PROTON + NoduleIZ_D-METHYL-MALONYL-COA ⇌ NoduleIZ_CARBON-DIOXIDE + NoduleIZ_PROPIONYL-COA in the M. methylmalonyl-CoA decarboxylase, encoded by NoduleIZ_MtrunA17Chr3g0080991.
- NoduleIZ_FORMATE + NoduleIZ_NADP ⇌ NoduleIZ_CARBON-DIOXIDE + NoduleIZ_NADPH in the M. formate dehydrogenase (NADP+), encoded by NoduleIZ_MtrunA17Chr6g0450821 or NoduleIZ_MtrunA17Chr6g0450811.
- NoduleIZ_CO-A + NoduleIZ_PYRUVATE + NoduleIZ_NAD ⇌ NoduleIZ_CARBON-DIOXIDE + NoduleIZ_NADH + NoduleIZ_ACETYL-COA in the M. PYRUVDEH-RXN, encoded by NoduleIZ_MtrunA17Chr8g0364201 or NoduleIZ_MtrunA17Chr7g0276281 or NoduleIZ_MtrunA17Chr5g0414991 or NoduleIZ_MtrunA17Chr7g0216531 or NoduleIZ_MtrunA17Chr7g0214101.
- NoduleIZ_2-KETOGLUTARATE + NoduleIZ_CARBON-DIOXIDE + NoduleIZ_NADPH ⇌ NoduleIZ_THREO-DS-ISO-CITRATE + NoduleIZ_NADP in the M. RXN-7712, encoded by NoduleIZ_MtrunA17Chr8g0370691 or NoduleIZ_MtrunA17Chr5g0406691 or NoduleIZ_MtrunA17Chr2g0309401 or NoduleIZ_MtrunA17Chr3g0133741.
- NoduleIZ_NADH + NoduleIZ_NADP ⇌ NoduleIZ_NAD + NoduleIZ_NADPH in the M. NADP NAD, no gene assigned.